EMBL GEMs Streptococcus pneumoniae R6: TCA cycle
Organism: Streptococcus pneumoniae R6
3 reactions and 2 genes.
The model file names no subsystems; reactions are grouped by the subsystem or pathway that their identifiers have in BiGG, VMH, KEGG or MetaCyc, so a group may be only a fragment of its pathway.

- ATP + Bicarbonate + Pyruvate => ADP + H+ + Oxaloacetate + Phosphate in the cytosol. Pyruvate carboxylase (EC 6.4.1.1), encoded by NP_358563.1.
- NAD+ + Dihydrolipoamide => H+ + NADH + Lipoamide in the cytosol. Pyruvate dehydrogenase (dihydrolipoamide dehydrogenase) reversible (EC 1.8.1.4), encoded by NP_359035.1.
- 2-Oxoglutarate + H+ + Lipoamide <=> CO2 + S Succinyldihydrolipoamide in the cytosol. Oxoglutarate dehydrogenase (lipoamide) (EC 1.2.4.2), no gene assigned.